A KEGG organism pathway
Organism: Chloroflexus aurantiacus Y-400-fl (Prokaryotes > Bacteria > Chloroflexota > Chloroflexus)
Derived from the reference map by orthology, which does not show that the pathway is active here.

[Reaction sequence 1 (genes listed for only part of it)]
1. L-Aspartate => Iminoaspartate. L-Aspartate + Oxygen <=> Iminoaspartate + Hydrogen peroxide (R00481, EC 1.4.3.16). Catalysed by L-aspartate oxidase: Chy400_1522.
2. Iminoaspartate => Quinolinate. Quinolinate + 2 H2O + Orthophosphate <=> Iminoaspartate + Glycerone phosphate (R04292, EC 2.5.1.72). Catalysed by quinolinate synthase: Chy400_1521.
3. Quinolinate => Nicotinate D-ribonucleotide. Nicotinate D-ribonucleotide + Diphosphate + CO2 <=> Quinolinate + 5-Phospho-alpha-D-ribose 1-diphosphate (R03348, EC 2.4.2.19). Catalysed by nicotinate-nucleotide pyrophosphorylase (carboxylating): Chy400_0971.
4. Nicotinate D-ribonucleotide <=> Deamino-NAD+. Reaction R03005. No gene is listed for this step.
5. Deamino-NAD+ => NAD+. ATP + Deamino-NAD+ + L-Glutamine + H2O <=> AMP + Diphosphate + NAD+ + L-Glutamate (R00257, EC 6.3.5.1). Catalysed by NAD+ synthase (glutamine-hydrolysing): Chy400_1498.

[Further reactions]
  Maleamate => Maleic acid. Maleic acid + Ammonia <=> Maleamate + H2O (R03540, EC 3.5.1.107). Catalysed by maleamate amidohydrolase: Chy400_2435.
  Succinate semialdehyde => Succinate. Succinate semialdehyde + NAD+ + H2O <=> Succinate + NADH + H+ (R00713, EC 1.2.1.16). Catalysed by succinate-semialdehyde dehydrogenase / glutarate-semialdehyde dehydrogenase: Chy400_1499.
  Succinate semialdehyde => Succinate. Succinate semialdehyde + NADP+ + H2O <=> Succinate + NADPH + H+ (R00714, EC 1.2.1.16, 1.2.1.79). Catalysed by succinate-semialdehyde dehydrogenase / glutarate-semialdehyde dehydrogenase: Chy400_1499.
  Nicotinate D-ribonucleotide <=> Nicotinate. Nicotinate D-ribonucleotide + Diphosphate + ADP + Orthophosphate <=> Nicotinate + 5-Phospho-alpha-D-ribose 1-diphosphate + ATP + H2O + H+ (R01724, EC 6.3.4.21). Catalysed by nicotinate phosphoribosyltransferase: Chy400_0205.
  Nicotinate D-ribonucleotide => Nicotinate D-ribonucleoside. Nicotinate D-ribonucleotide + H2O <=> Nicotinate D-ribonucleoside + Orthophosphate (R03346, EC 3.1.3.5). Catalysed by 5'/3'-nucleotidase: Chy400_2898, Chy400_4110; 5'-nucleotidase / UDP-sugar diphosphatase: Chy400_3519.
  Nicotinate D-ribonucleoside <=> Nicotinate. Nicotinate D-ribonucleoside + Orthophosphate <=> Nicotinate + alpha-D-Ribose 1-phosphate + H+ (R02295, EC 2.4.2.1). Catalysed by purine-nucleoside phosphorylase: Chy400_3165.
  NAD+ => NADP+. ATP + NAD+ <=> ADP + NADP+ (R00104, EC 2.7.1.23). Catalysed by NAD+ kinase: Chy400_1167.
  NAD+ => Nicotinamide. NAD+ + Histone N6-acetyl-L-lysine + H2O <=> Nicotinamide + Histone-L-lysine + O-Acetyl-ADP-ribose + H+ (R10633, EC 2.3.1.286). Catalysed by NAD-dependent protein deacetylase/lipoamidase: Chy400_3175.
  NAD+ => Nicotinamide. NAD+ + Protein N6-acetyl-L-lysine + H2O <=> Nicotinamide + Protein lysine + O-Acetyl-ADP-ribose + H+ (R10634, EC 2.3.1.286). Catalysed by NAD-dependent protein deacetylase/lipoamidase: Chy400_3175.
  Nicotinamide D-ribonucleotide => Nicotinamide-beta-riboside. Nicotinamide D-ribonucleotide + H2O <=> Nicotinamide-beta-riboside + Orthophosphate (R02323, EC 3.1.3.5). Catalysed by 5'/3'-nucleotidase: Chy400_2898, Chy400_4110; 5'-nucleotidase / UDP-sugar diphosphatase: Chy400_3519.
  Nicotinamide-beta-riboside <=> Nicotinamide. Nicotinamide-beta-riboside + Orthophosphate <=> Nicotinamide + alpha-D-Ribose 1-phosphate (R02294, EC 2.4.2.1). Catalysed by purine-nucleoside phosphorylase: Chy400_3165.

This pathway is Nicotinate and nicotinamide metabolism - Chloroflexus aurantiacus Y-400-fl.
KEGG pathway chl00760
Class: Metabolism > Metabolism of cofactors and vitamins
